Glycerolipid metabolism in Saccharomyces cerevisiae S288C (part 3 of 3)
Subsystem of Model Exported from COBRA Toolbox (hongzhonglu/yeast_GEM_multi_omics_analysis), a genome-scale metabolic model of Saccharomyces cerevisiae S288C. It holds 330 reactions and 29 genes.

210. DAG lipase (1-18:1, 2-18:1), mitochondrion
   H2O + diglyceride (1-18:1, 2-18:1) → H+ + oleate + 1-monoglyceride (18:1)  (cytoplasm)
   Genes: TGL2

211. MAG lipase (1-16:0), lipid particle
   H2O + 1-monoglyceride (16:0) → H+ + palmitate + glycerol  (cytoplasm)
   Genes: YJU3

212. MAG lipase (1-16:1), lipid particle
   H2O + 1-monoglyceride (16:1) → H+ + palmitoleate + glycerol  (cytoplasm)
   Genes: YJU3

213. MAG lipase (1-18:0), lipid particle
   H2O + 1-monoglyceride (18:0) → H+ + stearate + glycerol  (cytoplasm)
   Genes: YJU3

214. MAG lipase (1-18:1), lipid particle
   H2O + 1-monoglyceride (18:1) → H+ + oleate + glycerol  (cytoplasm)
   Genes: YJU3

215. acyl-CoA:sn-glycerol-3-phosphate 1-O-acyltransferase
   Acyl-CoA + 1-acyl-sn-glycerol 3-phosphate ⇌ CoA + 1,2-diacyl-sn-glycerol 3-phosphate  (cytoplasm)
   Genes: ICT1 or LOA1
   Note: added after new annotation (PR #142)

216. D-Glyceraldehyde:NAD+ oxidoreductase
   D-glyceraldehyde + H2O + NAD ⇌ 2 H+ + NADH + D-Glycerate  (cytoplasm)
   Genes: HFD1
   Note: added after new annotation (PR #142)

217. Glycerol-2-phosphate phosphohydrolase
   H2O + glycerol 2-phosphate(2-) → glycerol + phosphate  (cytoplasm)

218. glycerol-1-phosphate phosphohydrolase
   H2O + glycerol 1-phosphate → glycerol + phosphate  (cytoplasm)
   Genes: GPP1 or GPP2
   Note: added after the Biolog update (PR #149); glycerol 1-phosphate_P Source

219. PA phosphatase (1-16:0, 2-16:1), vacuolar membrane
   phosphatidate (1-16:0, 2-16:1) + H2O → phosphate + diglyceride (1-16:0, 2-16:1) + 2 H+  (cytoplasm)
   Genes: DPP1
   Note: model.S(1658,1044) curated (PR #222)

220. PA phosphatase (1-16:0, 2-18:1), vacuolar membrane
   H2O + phosphatidate (1-16:0, 2-18:1) → phosphate + diglyceride (1-16:0, 2-18:1) + 2 H+  (cytoplasm)
   Genes: DPP1
   Note: model.S(1658,1045) curated (PR #222)

221. PA phosphatase (1-16:1, 2-16:1), vacuolar membrane
   H2O + phosphatidate (1-16:1, 2-16:1) → phosphate + diglyceride (1-16:1, 2-16:1) + 2 H+  (cytoplasm)
   Genes: DPP1
   Note: model.S(1658,1046) curated (PR #222)

222. PA phosphatase (1-16:1, 2-18:1), vacuolar membrane
   H2O + phosphatidate (1-16:1, 2-18:1) → phosphate + diglyceride (1-16:1, 2-18:1) + 2 H+  (cytoplasm)
   Genes: DPP1
   Note: model.S(1658,1047) curated (PR #222)

223. PA phosphatase (1-18:0, 2-16:1), vacuolar membrane
   H2O + phosphatidate (1-18:0, 2-16:1) → phosphate + diglyceride (1-18:0, 2-16:1) + 2 H+  (cytoplasm)
   Genes: DPP1
   Note: model.S(1658,1048) curated (PR #222)

224. PA phosphatase (1-18:0, 2-18:1), vacuolar membrane
   H2O + phosphatidate (1-18:0, 2-18:1) → phosphate + diglyceride (1-18:0, 2-18:1) + 2 H+  (cytoplasm)
   Genes: DPP1
   Note: model.S(1658,1049) curated (PR #222)

225. PA phosphatase (1-18:1, 2-16:1), vacuolar membrane
   H2O + phosphatidate (1-18:1, 2-16:1) → phosphate + diglyceride (1-18:1, 2-16:1) + 2 H+  (cytoplasm)
   Genes: DPP1
   Note: model.S(1658,1050) curated (PR #222)

226. PA phosphatase (1-18:1, 2-18:1), vacuolar membrane
   H2O + phosphatidate (1-18:1, 2-18:1) → phosphate + diglyceride (1-18:1, 2-18:1) + 2 H+  (cytoplasm)
   Genes: DPP1
   Note: model.S(1658,1051) curated (PR #222)

227. PA phosphatase (1-16:0, 2-16:1), Golgi membrane
   phosphatidate (1-16:0, 2-16:1) + H2O → phosphate + diglyceride (1-16:0, 2-16:1) + 2 H+  (cytoplasm)
   Genes: LPP1
   Note: model.S(1640,1052) curated (PR #222)

228. PA phosphatase (1-16:0, 2-18:1), Golgi membrane
   H2O + phosphatidate (1-16:0, 2-18:1) → phosphate + diglyceride (1-16:0, 2-18:1) + 2 H+  (cytoplasm)
   Genes: LPP1
   Note: model.S(1640,1053) curated (PR #222)

229. PA phosphatase (1-16:1, 2-16:1), Golgi membrane
   H2O + phosphatidate (1-16:1, 2-16:1) → phosphate + diglyceride (1-16:1, 2-16:1) + 2 H+  (cytoplasm)
   Genes: LPP1
   Note: model.S(1640,1054) curated (PR #222)

230. PA phosphatase (1-16:1, 2-18:1), Golgi membrane
   H2O + phosphatidate (1-16:1, 2-18:1) → phosphate + diglyceride (1-16:1, 2-18:1) + 2 H+  (cytoplasm)
   Genes: LPP1
   Note: model.S(1640,1055) curated (PR #222)

231. PA phosphatase (1-18:0, 2-16:1), Golgi membrane
   H2O + phosphatidate (1-18:0, 2-16:1) → phosphate + diglyceride (1-18:0, 2-16:1) + 2 H+  (cytoplasm)
   Genes: LPP1
   Note: model.S(1640,1056) curated (PR #222)

232. PA phosphatase (1-18:0, 2-18:1), Golgi membrane
   H2O + phosphatidate (1-18:0, 2-18:1) → phosphate + diglyceride (1-18:0, 2-18:1) + 2 H+  (cytoplasm)
   Genes: LPP1
   Note: model.S(1640,1057) curated (PR #222)

233. PA phosphatase (1-18:1, 2-16:1), Golgi membrane
   H2O + phosphatidate (1-18:1, 2-16:1) → phosphate + diglyceride (1-18:1, 2-16:1) + 2 H+  (cytoplasm)
   Genes: LPP1
   Note: model.S(1640,1058) curated (PR #222)

234. PA phosphatase (1-18:1, 2-18:1), Golgi membrane
   H2O + phosphatidate (1-18:1, 2-18:1) → phosphate + diglyceride (1-18:1, 2-18:1) + 2 H+  (cytoplasm)
   Genes: LPP1
   Note: model.S(1640,1059) curated (PR #222)

235. diacylglycerol acyltransferase (1-16:0, 2-16:1, 3-16:0), lipid particle
   palmitoyl-CoA + diglyceride (1-16:0, 2-16:1) → CoA + triglyceride (1-16:0, 2-16:1, 3-16:0)  (cytoplasm)
   Genes: DGA1

236. TAG lipase (1-16:0, 2-16:1, 3-16:0), lipid particle
   triglyceride (1-16:0, 2-16:1, 3-16:0) + H2O → H+ + palmitate + diglyceride (1-16:0, 2-16:1)  (cytoplasm)
   Genes: LDH1 or TGL4 or TGL3 or TGL5 or ATG15

237. diacylglycerol acyltransferase (1-16:0, 2-16:1, 3-16:1), lipid particle
   palmitoleoyl-CoA(4-) + diglyceride (1-16:0, 2-16:1) → CoA + triglyceride (1-16:0, 2-16:1, 3-16:1)  (cytoplasm)
   Genes: DGA1

238. TAG lipase (1-16:0, 2-16:1, 3-16:1), lipid particle
   triglyceride (1-16:0, 2-16:1, 3-16:1) + H2O → H+ + palmitoleate + diglyceride (1-16:0, 2-16:1)  (cytoplasm)
   Genes: LDH1 or TGL4 or TGL3 or TGL5

239. diacylglycerol acyltransferase (1-16:0, 2-16:1, 3-18:0), lipid particle
   stearoyl-CoA + diglyceride (1-16:0, 2-16:1) → CoA + triglyceride (1-16:0, 2-16:1, 3-18:0)  (cytoplasm)
   Genes: DGA1

240. TAG lipase (1-16:0, 2-16:1, 3-18:0), lipid particle
   triglyceride (1-16:0, 2-16:1, 3-18:0) + H2O → H+ + stearate + diglyceride (1-16:0, 2-16:1)  (cytoplasm)
   Genes: LDH1 or TGL4 or TGL3 or TGL5

241. diacylglycerol acyltransferase (1-16:0, 2-16:1, 3-18:1), lipid particle
   oleoyl-CoA + diglyceride (1-16:0, 2-16:1) → CoA + triglyceride (1-16:0, 2-16:1, 3-18:1)  (cytoplasm)
   Genes: DGA1

242. TAG lipase (1-16:0, 2-16:1, 3-18:1), lipid particle
   triglyceride (1-16:0, 2-16:1, 3-18:1) + H2O → H+ + oleate + diglyceride (1-16:0, 2-16:1)  (cytoplasm)
   Genes: LDH1 or TGL4 or TGL3 or TGL5

243. diacylglycerol acyltransferase (1-16:0, 2-18:1, 3-16:0), lipid particle
   palmitoyl-CoA + diglyceride (1-16:0, 2-18:1) → CoA + triglyceride (1-16:0, 2-18:1, 3-16:0)  (cytoplasm)
   Genes: DGA1

244. TAG lipase (1-16:0, 2-18:1, 3-16:0), lipid particle
   triglyceride (1-16:0, 2-18:1, 3-16:0) + H2O → H+ + palmitate + diglyceride (1-16:0, 2-18:1)  (cytoplasm)
   Genes: LDH1 or TGL4 or TGL3 or TGL5

245. diacylglycerol acyltransferase (1-16:0, 2-18:1, 3-16:1), lipid particle
   palmitoleoyl-CoA(4-) + diglyceride (1-16:0, 2-18:1) → CoA + triglyceride (1-16:0, 2-18:1, 3-16:1)  (cytoplasm)
   Genes: DGA1

246. TAG lipase (1-16:0, 2-18:1, 3-16:1), lipid particle
   triglyceride (1-16:0, 2-18:1, 3-16:1) + H2O → H+ + palmitoleate + diglyceride (1-16:0, 2-18:1)  (cytoplasm)
   Genes: LDH1 or TGL4 or TGL3 or TGL5

247. diacylglycerol acyltransferase (1-16:0, 2-18:1, 3-18:0), lipid particle
   stearoyl-CoA + diglyceride (1-16:0, 2-18:1) → CoA + triglyceride (1-16:0, 2-18:1, 3-18:0)  (cytoplasm)
   Genes: DGA1

248. TAG lipase (1-16:0, 2-18:1, 3-18:0), lipid particle
   triglyceride (1-16:0, 2-18:1, 3-18:0) + H2O → H+ + stearate + diglyceride (1-16:0, 2-18:1)  (cytoplasm)
   Genes: LDH1 or TGL4 or TGL3 or TGL5

249. diacylglycerol acyltransferase (1-16:0, 2-18:1, 3-18:1), lipid particle
   oleoyl-CoA + diglyceride (1-16:0, 2-18:1) → CoA + triglyceride (1-16:0, 2-18:1, 3-18:1)  (cytoplasm)
   Genes: DGA1

250. TAG lipase (1-16:0, 2-18:1, 3-18:1), lipid particle
   triglyceride (1-16:0, 2-18:1, 3-18:1) + H2O → H+ + oleate + diglyceride (1-16:0, 2-18:1)  (cytoplasm)
   Genes: LDH1 or TGL4 or TGL3 or TGL5

251. diacylglycerol acyltransferase (1-16:1, 2-16:1, 3-16:0), lipid particle
   palmitoyl-CoA + diglyceride (1-16:1, 2-16:1) → CoA + triglyceride (1-16:1, 2-16:1, 3-16:0)  (cytoplasm)
   Genes: DGA1

252. TAG lipase (1-16:1, 2-16:1, 3-16:0), lipid particle
   triglyceride (1-16:1, 2-16:1, 3-16:0) + H2O → H+ + palmitate + diglyceride (1-16:1, 2-16:1)  (cytoplasm)
   Genes: LDH1 or TGL4 or TGL3 or TGL5

253. diacylglycerol acyltransferase (1-16:1, 2-16:1, 3-16:1), lipid particle
   palmitoleoyl-CoA(4-) + diglyceride (1-16:1, 2-16:1) → CoA + triglyceride (1-16:1, 2-16:1, 3-16:1)  (cytoplasm)
   Genes: DGA1

254. TAG lipase (1-16:1, 2-16:1, 3-16:1), lipid particle
   triglyceride (1-16:1, 2-16:1, 3-16:1) + H2O → H+ + palmitoleate + diglyceride (1-16:1, 2-16:1)  (cytoplasm)
   Genes: LDH1 or TGL4 or TGL3 or TGL5

255. diacylglycerol acyltransferase (1-16:1, 2-16:1, 3-18:0), lipid particle
   stearoyl-CoA + diglyceride (1-16:1, 2-16:1) → CoA + triglyceride (1-16:1, 2-16:1, 3-18:0)  (cytoplasm)
   Genes: DGA1

256. TAG lipase (1-16:1, 2-16:1, 3-18:0), lipid particle
   triglyceride (1-16:1, 2-16:1, 3-18:0) + H2O → H+ + stearate + diglyceride (1-16:1, 2-16:1)  (cytoplasm)
   Genes: LDH1 or TGL4 or TGL3 or TGL5

257. diacylglycerol acyltransferase (1-16:1, 2-16:1, 3-18:1), lipid particle
   oleoyl-CoA + diglyceride (1-16:1, 2-16:1) → CoA + triglyceride (1-16:1, 2-16:1, 3-18:1)  (cytoplasm)
   Genes: DGA1

258. TAG lipase (1-16:1, 2-16:1, 3-18:1), lipid particle
   triglyceride (1-16:1, 2-16:1, 3-18:1) + H2O → H+ + oleate + diglyceride (1-16:1, 2-16:1)  (cytoplasm)
   Genes: LDH1 or TGL4 or TGL3 or TGL5

259. diacylglycerol acyltransferase (1-16:1, 2-18:1, 3-16:0), lipid particle
   palmitoyl-CoA + diglyceride (1-16:1, 2-18:1) → CoA + triglyceride (1-16:1, 2-18:1, 3-16:0)  (cytoplasm)
   Genes: DGA1

260. TAG lipase (1-16:1, 2-18:1, 3-16:0), lipid particle
   triglyceride (1-16:1, 2-18:1, 3-16:0) + H2O → H+ + palmitate + diglyceride (1-16:1, 2-18:1)  (cytoplasm)
   Genes: LDH1 or TGL4 or TGL3 or TGL5

261. diacylglycerol acyltransferase (1-16:1, 2-18:1, 3-16:1), lipid particle
   palmitoleoyl-CoA(4-) + diglyceride (1-16:1, 2-18:1) → CoA + triglyceride (1-16:1, 2-18:1, 3-16:1)  (cytoplasm)
   Genes: DGA1

262. TAG lipase (1-16:1, 2-18:1, 3-16:1), lipid particle
   triglyceride (1-16:1, 2-18:1, 3-16:1) + H2O → H+ + palmitoleate + diglyceride (1-16:1, 2-18:1)  (cytoplasm)
   Genes: LDH1 or TGL4 or TGL3 or TGL5

263. diacylglycerol acyltransferase (1-16:1, 2-18:1, 3-18:0), lipid particle
   stearoyl-CoA + diglyceride (1-16:1, 2-18:1) → CoA + triglyceride (1-16:1, 2-18:1, 3-18:0)  (cytoplasm)
   Genes: DGA1

264. TAG lipase (1-16:1, 2-18:1, 3-18:0), lipid particle
   triglyceride (1-16:1, 2-18:1, 3-18:0) + H2O → H+ + stearate + diglyceride (1-16:1, 2-18:1)  (cytoplasm)
   Genes: LDH1 or TGL4 or TGL3 or TGL5

265. diacylglycerol acyltransferase (1-16:1, 2-18:1, 3-18:1), lipid particle
   oleoyl-CoA + diglyceride (1-16:1, 2-18:1) → CoA + triglyceride (1-16:1, 2-18:1, 3-18:1)  (cytoplasm)
   Genes: DGA1

266. TAG lipase (1-16:1, 2-18:1, 3-18:1), lipid particle
   triglyceride (1-16:1, 2-18:1, 3-18:1) + H2O → H+ + oleate + diglyceride (1-16:1, 2-18:1)  (cytoplasm)
   Genes: LDH1 or TGL4 or TGL3 or TGL5

267. diacylglycerol acyltransferase (1-18:0, 2-16:1, 3-16:0), lipid particle
   palmitoyl-CoA + diglyceride (1-18:0, 2-16:1) → CoA + triglyceride (1-18:0, 2-16:1, 3-16:0)  (cytoplasm)
   Genes: DGA1

268. TAG lipase (1-18:0, 2-16:1, 3-16:0), lipid particle
   triglyceride (1-18:0, 2-16:1, 3-16:0) + H2O → H+ + palmitate + diglyceride (1-18:0, 2-16:1)  (cytoplasm)
   Genes: LDH1 or TGL4 or TGL3 or TGL5

269. diacylglycerol acyltransferase (1-18:0, 2-16:1, 3-16:1), lipid particle
   palmitoleoyl-CoA(4-) + diglyceride (1-18:0, 2-16:1) → CoA + triglyceride (1-18:0, 2-16:1, 3-16:1)  (cytoplasm)
   Genes: DGA1

270. TAG lipase (1-18:0, 2-16:1, 3-16:1), lipid particle
   triglyceride (1-18:0, 2-16:1, 3-16:1) + H2O → H+ + palmitoleate + diglyceride (1-18:0, 2-16:1)  (cytoplasm)
   Genes: LDH1 or TGL4 or TGL3 or TGL5

271. diacylglycerol acyltransferase (1-18:0, 2-16:1, 3-18:0), lipid particle
   stearoyl-CoA + diglyceride (1-18:0, 2-16:1) → CoA + triglyceride (1-18:0, 2-16:1, 3-18:0)  (cytoplasm)
   Genes: DGA1

272. TAG lipase (1-18:0, 2-16:1, 3-18:0), lipid particle
   triglyceride (1-18:0, 2-16:1, 3-18:0) + H2O → H+ + stearate + diglyceride (1-18:0, 2-16:1)  (cytoplasm)
   Genes: LDH1 or TGL4 or TGL3 or TGL5

273. diacylglycerol acyltransferase (1-18:0, 2-16:1, 3-18:1), lipid particle
   oleoyl-CoA + diglyceride (1-18:0, 2-16:1) → CoA + triglyceride (1-18:0, 2-16:1, 3-18:1)  (cytoplasm)
   Genes: DGA1

274. TAG lipase (1-18:0, 2-16:1, 3-18:1), lipid particle
   triglyceride (1-18:0, 2-16:1, 3-18:1) + H2O → H+ + oleate + diglyceride (1-18:0, 2-16:1)  (cytoplasm)
   Genes: LDH1 or TGL4 or TGL3 or TGL5

275. diacylglycerol acyltransferase (1-18:0, 2-18:1, 3-16:0), lipid particle
   palmitoyl-CoA + diglyceride (1-18:0, 2-18:1) → CoA + triglyceride (1-18:0, 2-18:1, 3-16:0)  (cytoplasm)
   Genes: DGA1

276. TAG lipase (1-18:0, 2-18:1, 3-16:0), lipid particle
   triglyceride (1-18:0, 2-18:1, 3-16:0) + H2O → H+ + palmitate + diglyceride (1-18:0, 2-18:1)  (cytoplasm)
   Genes: LDH1 or TGL4 or TGL3 or TGL5

277. diacylglycerol acyltransferase (1-18:0, 2-18:1, 3-16:1), lipid particle
   palmitoleoyl-CoA(4-) + diglyceride (1-18:0, 2-18:1) → CoA + triglyceride (1-18:0, 2-18:1, 3-16:1)  (cytoplasm)
   Genes: DGA1

278. TAG lipase (1-18:0, 2-18:1, 3-16:1), lipid particle
   triglyceride (1-18:0, 2-18:1, 3-16:1) + H2O → H+ + palmitoleate + diglyceride (1-18:0, 2-18:1)  (cytoplasm)
   Genes: LDH1 or TGL4 or TGL3 or TGL5

279. diacylglycerol acyltransferase (1-18:0, 2-18:1, 3-18:0), lipid particle
   stearoyl-CoA + diglyceride (1-18:0, 2-18:1) → CoA + triglyceride (1-18:0, 2-18:1, 3-18:0)  (cytoplasm)
   Genes: DGA1

280. TAG lipase (1-18:0, 2-18:1, 3-18:0), lipid particle
   triglyceride (1-18:0, 2-18:1, 3-18:0) + H2O → H+ + stearate + diglyceride (1-18:0, 2-18:1)  (cytoplasm)
   Genes: LDH1 or TGL4 or TGL3 or TGL5

281. diacylglycerol acyltransferase (1-18:0, 2-18:1, 3-18:1), lipid particle
   oleoyl-CoA + diglyceride (1-18:0, 2-18:1) → CoA + triglyceride (1-18:0, 2-18:1, 3-18:1)  (cytoplasm)
   Genes: DGA1

282. TAG lipase (1-18:0, 2-18:1, 3-18:1), lipid particle
   triglyceride (1-18:0, 2-18:1, 3-18:1) + H2O → H+ + oleate + diglyceride (1-18:0, 2-18:1)  (cytoplasm)
   Genes: LDH1 or TGL4 or TGL3 or TGL5

283. diacylglycerol acyltransferase (1-18:1, 2-16:1, 3-16:0), lipid particle
   palmitoyl-CoA + diglyceride (1-18:1, 2-16:1) → CoA + triglyceride (1-18:1, 2-16:1, 3-16:0)  (cytoplasm)
   Genes: DGA1

284. TAG lipase (1-18:1, 2-16:1, 3-16:0), lipid particle
   triglyceride (1-18:1, 2-16:1, 3-16:0) + H2O → H+ + palmitate + diglyceride (1-18:1, 2-16:1)  (cytoplasm)
   Genes: LDH1 or TGL4 or TGL3 or TGL5

285. diacylglycerol acyltransferase (1-18:1, 2-16:1, 3-16:1), lipid particle
   palmitoleoyl-CoA(4-) + diglyceride (1-18:1, 2-16:1) → CoA + triglyceride (1-18:1, 2-16:1, 3-16:1)  (cytoplasm)
   Genes: DGA1

286. TAG lipase (1-18:1, 2-16:1, 3-16:1), lipid particle
   triglyceride (1-18:1, 2-16:1, 3-16:1) + H2O → H+ + palmitoleate + diglyceride (1-18:1, 2-16:1)  (cytoplasm)
   Genes: LDH1 or TGL4 or TGL3 or TGL5

287. diacylglycerol acyltransferase (1-18:1, 2-16:1, 3-18:0), lipid particle
   stearoyl-CoA + diglyceride (1-18:1, 2-16:1) → CoA + triglyceride (1-18:1, 2-16:1, 3-18:0)  (cytoplasm)
   Genes: DGA1

288. TAG lipase (1-18:1, 2-16:1, 3-18:0), lipid particle
   triglyceride (1-18:1, 2-16:1, 3-18:0) + H2O → H+ + stearate + diglyceride (1-18:1, 2-16:1)  (cytoplasm)
   Genes: LDH1 or TGL4 or TGL3 or TGL5

289. diacylglycerol acyltransferase (1-18:1, 2-16:1, 3-18:1), lipid particle
   oleoyl-CoA + diglyceride (1-18:1, 2-16:1) → CoA + triglyceride (1-18:1, 2-16:1, 3-18:1)  (cytoplasm)
   Genes: DGA1

290. TAG lipase (1-18:1, 2-16:1, 3-18:1), lipid particle
   triglyceride (1-18:1, 2-16:1, 3-18:1) + H2O → H+ + oleate + diglyceride (1-18:1, 2-16:1)  (cytoplasm)
   Genes: LDH1 or TGL4 or TGL3 or TGL5

291. diacylglycerol acyltransferase (1-18:1, 2-18:1, 3-16:0), lipid particle
   palmitoyl-CoA + diglyceride (1-18:1, 2-18:1) → CoA + triglyceride (1-18:1, 2-18:1, 3-16:0)  (cytoplasm)
   Genes: DGA1

292. TAG lipase (1-18:1, 2-18:1, 3-16:0), lipid particle
   triglyceride (1-18:1, 2-18:1, 3-16:0) + H2O → H+ + palmitate + diglyceride (1-18:1, 2-18:1)  (cytoplasm)
   Genes: LDH1 or TGL4 or TGL3 or TGL5

293. diacylglycerol acyltransferase (1-18:1, 2-18:1, 3-16:1), lipid particle
   palmitoleoyl-CoA(4-) + diglyceride (1-18:1, 2-18:1) → CoA + triglyceride (1-18:1, 2-18:1, 3-16:1)  (cytoplasm)
   Genes: DGA1

294. TAG lipase (1-18:1, 2-18:1, 3-16:1), lipid particle
   triglyceride (1-18:1, 2-18:1, 3-16:1) + H2O → H+ + palmitoleate + diglyceride (1-18:1, 2-18:1)  (cytoplasm)
   Genes: LDH1 or TGL4 or TGL3 or TGL5

295. diacylglycerol acyltransferase (1-18:1, 2-18:1, 3-18:0), lipid particle
   stearoyl-CoA + diglyceride (1-18:1, 2-18:1) → CoA + triglyceride (1-18:1, 2-18:1, 3-18:0)  (cytoplasm)
   Genes: DGA1

296. TAG lipase (1-18:1, 2-18:1, 3-18:0), lipid particle
   triglyceride (1-18:1, 2-18:1, 3-18:0) + H2O → H+ + stearate + diglyceride (1-18:1, 2-18:1)  (cytoplasm)
   Genes: LDH1 or TGL4 or TGL3 or TGL5

297. diacylglycerol acyltransferase (1-18:1, 2-18:1, 3-18:1), lipid particle
   oleoyl-CoA + diglyceride (1-18:1, 2-18:1) → CoA + triglyceride (1-18:1, 2-18:1, 3-18:1)  (cytoplasm)
   Genes: DGA1

298. TAG lipase (1-18:1, 2-18:1, 3-18:1), lipid particle
   triglyceride (1-18:1, 2-18:1, 3-18:1) + H2O → H+ + oleate + diglyceride (1-18:1, 2-18:1)  (cytoplasm)
   Genes: LDH1 or TGL4 or TGL3 or TGL5

299. DGPP phosphatase (1-16:0, 2-16:1), vacuolar membrane
   H2O + 1,2-diacylglycerol 3-diphosphate (1-16:0, 2-16:1) → phosphatidate (1-16:0, 2-16:1) + phosphate + 2 H+  (cytoplasm)
   Genes: DPP1
   Note: model.S(1658,1898) curated (PR #222)

300. PA kinase (1-16:0, 2-16:1), vacuolar membrane
   phosphatidate (1-16:0, 2-16:1) + H+ + ATP ⇌ ADP + 1,2-diacylglycerol 3-diphosphate (1-16:0, 2-16:1)  (cytoplasm)
   Note: model.S(1658,2942) curated (PR #222)

301. DGPP phosphatase (1-16:1, 2-16:1), vacuolar membrane
   H2O + 1,2-diacylglycerol 3-diphosphate (1-16:1, 2-16:1) → phosphate + phosphatidate (1-16:1, 2-16:1) + 2 H+  (cytoplasm)
   Genes: DPP1
   Note: model.S(1658,1899) curated (PR #222)

302. PA kinase (1-16:1, 2-16:1), vacuolar membrane
   phosphatidate (1-16:1, 2-16:1) + H+ + ATP ⇌ ADP + 1,2-diacylglycerol 3-diphosphate (1-16:1, 2-16:1)  (cytoplasm)
   Note: model.S(1658,2943) curated (PR #222)

303. DGPP phosphatase (1-18:0, 2-16:1), vacuolar membrane
   H2O + 1,2-diacylglycerol 3-diphosphate (1-18:0, 2-16:1) → phosphate + phosphatidate (1-18:0, 2-16:1) + 2 H+  (cytoplasm)
   Genes: DPP1
   Note: model.S(1658,1900) curated (PR #222)

304. PA kinase (1-18:0, 2-16:1), vacuolar membrane
   phosphatidate (1-18:0, 2-16:1) + H+ + ATP ⇌ ADP + 1,2-diacylglycerol 3-diphosphate (1-18:0, 2-16:1)  (cytoplasm)
   Note: model.S(1658,2944) curated (PR #222)

305. DGPP phosphatase (1-18:1, 2-16:1), vacuolar membrane
   H2O + 1,2-diacylglycerol 3-diphosphate (1-18:1, 2-16:1) → phosphate + phosphatidate (1-18:1, 2-16:1) + 2 H+  (cytoplasm)
   Genes: DPP1
   Note: model.S(1658,1901) curated (PR #222)

306. PA kinase (1-18:1, 2-16:1), vacuolar membrane
   phosphatidate (1-18:1, 2-16:1) + H+ + ATP ⇌ ADP + 1,2-diacylglycerol 3-diphosphate (1-18:1, 2-16:1)  (cytoplasm)
   Note: model.S(1658,2945) curated (PR #222)

307. DGPP phosphatase (1-16:0, 2-18:1), vacuolar membrane
   H2O + 1,2-diacylglycerol 3-diphosphate (1-16:0, 2-18:1) → phosphate + phosphatidate (1-16:0, 2-18:1) + 2 H+  (cytoplasm)
   Genes: DPP1
   Note: model.S(1658,1902) curated (PR #222)

308. PA kinase (1-16:0, 2-18:1), vacuolar membrane
   phosphatidate (1-16:0, 2-18:1) + H+ + ATP ⇌ ADP + 1,2-diacylglycerol 3-diphosphate (1-16:0, 2-18:1)  (cytoplasm)
   Note: model.S(1658,2946) curated (PR #222)

309. DGPP phosphatase (1-16:1, 2-18:1), vacuolar membrane
   H2O + 1,2-diacylglycerol 3-diphosphate (1-16:1, 2-18:1) → phosphate + phosphatidate (1-16:1, 2-18:1) + 2 H+  (cytoplasm)
   Genes: DPP1
   Note: model.S(1658,1903) curated (PR #222)

310. PA kinase (1-16:1, 2-18:1), vacuolar membrane
   phosphatidate (1-16:1, 2-18:1) + H+ + ATP ⇌ ADP + 1,2-diacylglycerol 3-diphosphate (1-16:1, 2-18:1)  (cytoplasm)
   Note: model.S(1658,2947) curated (PR #222)

311. DGPP phosphatase (1-18:0, 2-18:1), vacuolar membrane
   H2O + 1,2-diacylglycerol 3-diphosphate (1-18:0, 2-18:1) → phosphate + phosphatidate (1-18:0, 2-18:1) + 2 H+  (cytoplasm)
   Genes: DPP1
   Note: model.S(1658,1904) curated (PR #222)

312. PA kinase (1-18:0, 2-18:1), vacuolar membrane
   phosphatidate (1-18:0, 2-18:1) + H+ + ATP ⇌ ADP + 1,2-diacylglycerol 3-diphosphate (1-18:0, 2-18:1)  (cytoplasm)
   Note: model.S(1658,2948) curated (PR #222)

313. DGPP phosphatase (1-18:1, 2-18:1), vacuolar membrane
   H2O + 1,2-diacylglycerol 3-diphosphate (1-18:1, 2-18:1) → phosphate + phosphatidate (1-18:1, 2-18:1) + 2 H+  (cytoplasm)
   Genes: DPP1
   Note: model.S(1658,1905) curated (PR #222)

314. PA kinase (1-18:1, 2-18:1), vacuolar membrane
   phosphatidate (1-18:1, 2-18:1) + H+ + ATP ⇌ ADP + 1,2-diacylglycerol 3-diphosphate (1-18:1, 2-18:1)  (cytoplasm)
   Note: model.S(1658,2949) curated (PR #222)

315. DGPP phosphatase (1-16:0, 2-16:1), Golgi membrane
   H2O + 1,2-diacylglycerol 3-diphosphate (1-16:0, 2-16:1) → phosphatidate (1-16:0, 2-16:1) + phosphate + 2 H+  (cytoplasm)
   Genes: LPP1
   Note: model.S(1640,1906) curated (PR #222)

316. PA kinase (1-16:0, 2-16:1), Golgi membrane
   phosphatidate (1-16:0, 2-16:1) + H+ + ATP ⇌ ADP + 1,2-diacylglycerol 3-diphosphate (1-16:0, 2-16:1)  (cytoplasm)
   Note: model.S(1640,2934) curated (PR #222)

317. DGPP phosphatase (1-16:1, 2-16:1), Golgi membrane
   H2O + 1,2-diacylglycerol 3-diphosphate (1-16:1, 2-16:1) → phosphate + phosphatidate (1-16:1, 2-16:1) + 2 H+  (cytoplasm)
   Genes: LPP1
   Note: model.S(1640,1907) curated (PR #222)

318. PA kinase (1-16:1, 2-16:1), Golgi membrane
   phosphatidate (1-16:1, 2-16:1) + H+ + ATP ⇌ ADP + 1,2-diacylglycerol 3-diphosphate (1-16:1, 2-16:1)  (cytoplasm)
   Note: model.S(1640,2935) curated (PR #222)

319. DGPP phosphatase (1-18:0, 2-16:1), Golgi membrane
   H2O + 1,2-diacylglycerol 3-diphosphate (1-18:0, 2-16:1) → phosphate + phosphatidate (1-18:0, 2-16:1) + 2 H+  (cytoplasm)
   Genes: LPP1
   Note: model.S(1640,1908) curated (PR #222)

320. PA kinase (1-18:0, 2-16:1), Golgi membrane
   phosphatidate (1-18:0, 2-16:1) + H+ + ATP ⇌ ADP + 1,2-diacylglycerol 3-diphosphate (1-18:0, 2-16:1)  (cytoplasm)
   Note: model.S(1640,2936) curated (PR #222)

321. DGPP phosphatase (1-18:1, 2-16:1), Golgi membrane
   H2O + 1,2-diacylglycerol 3-diphosphate (1-18:1, 2-16:1) → phosphate + phosphatidate (1-18:1, 2-16:1) + 2 H+  (cytoplasm)
   Genes: LPP1
   Note: model.S(1640,1909) curated (PR #222)

322. PA kinase (1-18:1, 2-16:1), Golgi membrane
   phosphatidate (1-18:1, 2-16:1) + H+ + ATP ⇌ ADP + 1,2-diacylglycerol 3-diphosphate (1-18:1, 2-16:1)  (cytoplasm)
   Note: model.S(1640,2937) curated (PR #222)

323. DGPP phosphatase (1-16:0, 2-18:1), Golgi membrane
   H2O + 1,2-diacylglycerol 3-diphosphate (1-16:0, 2-18:1) → phosphate + phosphatidate (1-16:0, 2-18:1) + 2 H+  (cytoplasm)
   Genes: LPP1
   Note: model.S(1640,1910) curated (PR #222)

324. PA kinase (1-16:0, 2-18:1), Golgi membrane
   phosphatidate (1-16:0, 2-18:1) + H+ + ATP ⇌ ADP + 1,2-diacylglycerol 3-diphosphate (1-16:0, 2-18:1)  (cytoplasm)
   Note: model.S(1640,2938) curated (PR #222)

325. DGPP phosphatase (1-16:1, 2-18:1), Golgi membrane
   H2O + 1,2-diacylglycerol 3-diphosphate (1-16:1, 2-18:1) → phosphate + phosphatidate (1-16:1, 2-18:1) + 2 H+  (cytoplasm)
   Genes: LPP1
   Note: model.S(1640,1911) curated (PR #222)

326. PA kinase (1-16:1, 2-18:1), Golgi membrane
   phosphatidate (1-16:1, 2-18:1) + H+ + ATP ⇌ ADP + 1,2-diacylglycerol 3-diphosphate (1-16:1, 2-18:1)  (cytoplasm)
   Note: model.S(1640,2939) curated (PR #222)

327. DGPP phosphatase (1-18:0, 2-18:1), Golgi membrane
   H2O + 1,2-diacylglycerol 3-diphosphate (1-18:0, 2-18:1) → phosphate + phosphatidate (1-18:0, 2-18:1) + 2 H+  (cytoplasm)
   Genes: LPP1
   Note: model.S(1640,1912) curated (PR #222)

328. PA kinase (1-18:0, 2-18:1), Golgi membrane
   phosphatidate (1-18:0, 2-18:1) + H+ + ATP ⇌ ADP + 1,2-diacylglycerol 3-diphosphate (1-18:0, 2-18:1)  (cytoplasm)
   Note: model.S(1640,2940) curated (PR #222)

329. DGPP phosphatase (1-18:1, 2-18:1), Golgi membrane
   H2O + 1,2-diacylglycerol 3-diphosphate (1-18:1, 2-18:1) → phosphate + phosphatidate (1-18:1, 2-18:1) + 2 H+  (cytoplasm)
   Genes: LPP1
   Note: model.S(1640,1913) curated (PR #222)

330. PA kinase (1-18:1, 2-18:1), Golgi membrane
   phosphatidate (1-18:1, 2-18:1) + H+ + ATP ⇌ ADP + 1,2-diacylglycerol 3-diphosphate (1-18:1, 2-18:1)  (cytoplasm)
   Note: model.S(1640,2941) curated (PR #222)